KBase model GCF_000144605.1: Carotenoid biosynthesis
Organism: Brevundimonas subvibrioides ATCC 15264
3 reactions and 1 gene.
The model file names no subsystems; reactions are grouped by the subsystem or pathway that their identifiers have in BiGG, VMH, KEGG or MetaCyc, so a group may be only a fragment of its pathway.

1. Geranylgeranyl-diphosphate:geranylgeranyl-diphosphate geranylgeranyltransferase, EC 2.5.1.32, 2.5.1.99
   2 Geranylgeranyl diphosphate → PPi + H+ + Prephytoene diphosphate  (cytosol)
   Genes: BRESU_RS11310

2. prephytoene diphosphate:geranylgeranyl-diphosphate geranylgeranyltransferase, EC 2.5.1.32
   Prephytoene diphosphate → PPi + H+ + 15-cis-Phytoene  (cytosol)
   Genes: BRESU_RS11310

3. prephytoene diphosphate:geranylgeranyl-diphosphate geranylgeranyltransferase, EC 2.5.1.32
   Prephytoene diphosphate → PPi + H+ + Phytoene  (cytosol)
   Genes: BRESU_RS11310